iNF517 (Lactobacillus_reuteri_MM41A_GEM): Cell Envelope Biosynthesis
Organism: Lactococcus cremoris subsp. cremoris MG1363
21 reactions and 20 genes.
The model file names no subsystems; reactions are grouped by the subsystem or pathway that their identifiers have in BiGG, VMH, KEGG or MetaCyc, so a group may be only a fragment of its pathway.

1. D-alanine-D-alanine ligase (reversible) (ALAALAr), EC 6.3.2.4
   2 D-Alanine + ATP <-> ADP + D-Alanyl-D-alanine + H+ + Phosphate  (cytosol)
   Genes: LLMG_RS01855
   Rhea 11224, 11225; KEGG R01150; MetaNetX MNXR95678

2. Glucosamine-1-phosphate N-acetyltransferase (G1PACT), EC 2.3.1.157, 2.3.1.4
   Acetyl-CoA + D-Glucosamine 1-phosphate -> N-Acetyl-D-glucosamine 1-phosphate + CoA + H+  (cytosol)
   Genes: LLMG_RS10360
   MetaNetX MNXR99841

3. UDP-N-acetylglucosamine diphosphorylase (UAGDP), EC 2.7.7.23
   N-Acetyl-D-glucosamine 1-phosphate + H+ + UTP -> Diphosphate + UDP-N-acetyl-D-glucosamine  (cytosol)
   Genes: LLMG_RS10360
   MetaNetX MNXR105033

4. UDP-N-acetylglucosamine:undecaprenylphosphate N-acetylglucosamine -1-phosphate transferase (ACGAMT)
   UDP-N-acetyl-D-glucosamine + Undecaprenyl phosphate -> UMP + Undecaprenyl diphospho N-acetyl-glucosamine  (cytosol)
   Genes: LLMG_RS09905
   MetaNetX MNXR95251

5. UDP-N-acetylglucosamine 1-carboxyvinyltransferase (UAGCVT), EC 2.5.1.7
   Phosphoenolpyruvate + UDP-N-acetyl-D-glucosamine -> Phosphate + UDP-N-acetyl-3-O-(1-carboxyvinyl)-D-glucosamine  (cytosol)
   Genes: LLMG_RS02630 or LLMG_RS01685
   Rhea 18681, 18682; KEGG R00660; MetaNetX MNXR105032

6. UDP-N-acetylenolpyruvoylglucosamine reductase (UAPGR), EC 1.3.1.98
   H+ + NADPH + UDP-N-acetyl-3-O-(1-carboxyvinyl)-D-glucosamine -> NADP+ + UDP-N-acetylmuramate  (cytosol)
   Genes: LLMG_RS06735
   Rhea 12248, 12249; KEGG R03192; MetaNetX MNXR105041

7. UDP-N-acetylmuramoyl-L-alanine synthetase (UAMAS), EC 6.3.2.8
   L-Alanine + ATP + UDP-N-acetylmuramate -> ADP + H+ + Phosphate + UDP-N-acetylmuramoyl-L-alanine  (cytosol)
   Genes: LLMG_RS11610
   Rhea 23372, 23373; KEGG R03193; MetaNetX MNXR105039

8. UDP-N-acetylmuramoyl-L-alanyl-D-glutamate synthetase (UAMAGS), EC 6.3.2.9
   ATP + D-Glutamate + UDP-N-acetylmuramoyl-L-alanine -> ADP + H+ + Phosphate + UDP-N-acetylmuramoyl-L-alanyl-D-glutamate  (cytosol)
   Genes: LLMG_RS04655
   Rhea 16429, 16430; KEGG R02783; MetaNetX MNXR105038

9. UDP-N-acetylmuramoyl-L-alanyl-D-glutamyl-meso-2,6-diaminopimelate synthetase (UAAGDS), EC 6.3.2.13
   Meso-2,6-Diaminoheptanedioate + ATP + UDP-N-acetylmuramoyl-L-alanyl-D-glutamate -> ADP + H+ + Phosphate + UDP-N-acetylmuramoyl-L-alanyl-D-gamma-glutamyl-meso-2,6-diaminopimelate  (cytosol)
   Genes: LLMG_RS09965
   MetaNetX MNXR105013

10. Glucose 1 phosphate thymidylyltransferase (G1PTMT)
   DTTP + D-Glucose 1-phosphate + H+ -> DTDPglucose + Diphosphate  (cytosol)
   Genes: LLMG_RS01090

11. DTDPglucose 4 6 dehydratase (TDPGDH_1)
   DTDPglucose -> DTDP-4-dehydro-6-deoxy-D-glucose + H2O  (cytosol)
   Genes: LLMG_RS01105

12. DTDP-4-dehydrorhamnose 3,5-epimerase (TDPDRE), EC 5.1.3.13
   DTDP-4-dehydro-6-deoxy-D-glucose <-> DTDP-4-dehydro-6-deoxy-L-mannose  (cytosol)
   Genes: LLMG_RS01095
   Rhea 16969, 16970; KEGG R06514; MetaNetX MNXR104759

13. DTDP-4-dehydrorhamnose reductase (TDPDRR), EC 1.1.1.133
   DTDP 6 deoxy L mannose + NADP+ <-> DTDP-4-dehydro-6-deoxy-L-mannose + H+ + NADPH  (cytosol)
   Genes: MBLCLPDI_01180
   Rhea 21796, 21797; KEGG R02777; MetaNetX MNXR104760

14. UTP-glucose-1-phosphate uridylyltransferase (irreversible) (GALUi), EC 2.7.7.64, 2.7.7.9
   D-Glucose 1-phosphate + H+ + UTP <-> Diphosphate + UDPglucose  (cytosol)
   Genes: LLMG_RS05650
   Rhea 19889, 19890; KEGG R00289; MetaNetX MNXR100022

15. UDPglucose 6-dehydrogenase (UDPGD), EC 1.1.1.22
   H2O + 2 NAD+ + UDPglucose <-> 3 H+ + 2 NADH + UDP-D-glucuronate  (cytosol)
   Genes: LLMG_RS08135
   Rhea 23596, 23597; KEGG R00286; MetaNetX MNXR105063

16. Glutamine-fructose-6-phosphate transaminase (GF6PTA), EC 2.6.1.16
   D-Fructose 6-phosphate + L-Glutamine -> D-Glucosamine 6-phosphate + L-Glutamate  (cytosol)
   Genes: LLMG_RS07630
   MetaNetX MNXR100107

17. Phosphoglucosamine mutase (PGAMT), EC 5.4.2.10
   D-Glucosamine 1-phosphate <-> D-Glucosamine 6-phosphate  (cytosol)
   Genes: LLMG_RS02290
   Rhea 23424, 23425; KEGG R02060; MetaNetX MNXR102526

18. Glutamate racemase (GLUR), EC 5.1.1.3
   D-Glutamate <-> L-Glutamate  (cytosol)
   Genes: LLMG_RS06010
   Rhea 12813, 12814; KEGG R00260; MetaNetX MNXR100288

19. Myo-inositol 1-phosphatase (MI1PP), EC 3.1.3.25
   H2O + 1D-myo-Inositol 1-phosphate -> Myo-Inositol + Phosphate  (cytosol)
   Genes: LLMG_RS02625
   Rhea 27670, 27671; KEGG R01185; MetaNetX MNXR101570

20. Undecaprenyl-diphosphatase (UDCPDP)
   H2O + Undecaprenyl diphosphate -> H+ + Phosphate + Undecaprenyl phosphate  (cytosol)
   Rhea 17069, 17070; MetaNetX MNXR105042

21. UDPgalactopyranose mutase (UDPGALM), EC 5.4.99.9
   UDPgalactose -> UDP-D-galacto-1,4-furanose  (cytosol)
   Genes: LLMG_RS01180
   Rhea 24132, 24133; KEGG R00505; MetaNetX MNXR105058